AGORA2 Aeromonas hydrophila 187: Folate metabolism
Organism: Aeromonas hydrophila 187
30 reactions and 38 genes.

reaction | equation | compartment | EC | gene rule | PMID
4-amino-4-deoxychorismate synthase | chorismate + L-glutamine -> 4-amino-4-deoxychorismate + L-glutamate | cytosol | 2.6.1.85 | 1268077.3.2521_22.peg or 1268077.3.818_21.peg | -
4-aminobenzoate synthase | 4-amino-4-deoxychorismate -> 4-Aminobenzoate + H+ + Pyruvate | cytosol | 4.1.3.38 | 1268077.3.2813.peg | -
dihydropteroate synthase | 2-Amino-4-hydroxy-6-hydroxymethyl-7,8-dihydropteridine + 4-Aminobenzoate -> Dihydropteroate + H2O | cytosol | 2.5.1.15 | (F880_RS0121755 or WP_005298140.1) or WP_026140888.1 | -
dihydrofolate synthase | ATP + Dihydropteroate + L-glutamate -> ADP + 7,8-Dihydrofolate + H+ + phosphate | cytosol | 6.3.2.12 | 1268077.3.3103_11_19.peg | -
dihydrofolate reductase | 7,8-Dihydrofolate + NADP+ <-> Folate + NADPH | cytosol | 1.5.1.3 | F880_RS0100840 or F880_RS0103160 | -
Dihydrofolate Reductase | 7,8-Dihydrofolate + H+ + NADPH <-> NADP+ + 5,6,7,8-Tetrahydrofolate | cytosol | 1.5.1.3 | 1268077.3.3789_12.peg or 1268077.3.620_12.peg | -
5-Formyltetrahydrofolate:L-glutamate N-formiminotransferase | 5-formyltetrahydrofolate(2-) + L-glutamate <-> H+ + N-Formyl-L-glutamate + 5,6,7,8-Tetrahydrofolate | cytosol | - | WP_017783311.1 or F880_RS0118340 | -
TetrahydrofolateL-glutamate gamma-ligase (ADP-forming) | ATP + L-glutamate + 5,6,7,8-Tetrahydrofolate -> ADP + H+ + phosphate + Tetrahydrofolyl-[Glu](2) | cytosol | 6.3.2.17 | 1268077.3.3103_11_19.peg | -
Formate-Tetrahydrofolate Ligase | ATP + Formate + 5,6,7,8-Tetrahydrofolate -> 10-Formyltetrahydrofolate + ADP + phosphate | cytosol | 6.3.2.17 | F880_RS0105630 or WP_017781780.1 | -
Folylpolyglutamate Synthetase (10Fthf) | 10-Formyltetrahydrofolate + ATP + 4 L-glutamate -> 10-formyltetrahydrofolate-[Glu](5) + ADP + 3 H2O + H+ + phosphate | cytosol | 6.3.2.17 | F880_RS0115920 and F880_RS0115920 | -
formyltetrahydrofolate deformylase | 10-Formyltetrahydrofolate + H2O -> Formate + H+ + 5,6,7,8-Tetrahydrofolate | cytosol | 3.5.1.10 | F880_RS0118815 or WP_011705222.1 | -
Glutamate formiminotransferase (EC 2.1.2.5) @ Glutamate formyltransferase | 5-Formiminotetrahydrofolate + L-glutamate <-> N-Formimidoyl-L-glutamate + H+ + 5,6,7,8-Tetrahydrofolate | cytosol | 2.1.2.5 | WP_017783311.1 or F880_RS0118340 | -
Glycine Cleavage System | Glycine + NAD+ + 5,6,7,8-Tetrahydrofolate -> CO2 + 5,10-Methylenetetrahydrofolate + NADH + Ammonium | cytosol | 2.1.2.10 | WP_026141015.1 or (F880_RS0110220 or WP_010633472.1) | -
methylenetetrahydrofolate reductase NADPH2 | 5-Methyltetrahydrofolate + NADP+ <-> 2 H+ + 5,10-Methylenetetrahydrofolate + NADPH | cytosol | 1.5.1.20 | F880_RS0108975 or WP_017780899.1 | -
Methylenetetrahydrofolate Dehydrogenase (NADP) | 5,10-Methylenetetrahydrofolate + NADP+ <-> 5,10-Methenyltetrahydrofolate + NADPH | cytosol | 1.5.1.5 | F880_RS0113640 and F880_RS0113640 | -
aminomethyltransferase | 5-formyltetrahydrofolate(2-) + H+ <-> H2O + 5,10-Methenyltetrahydrofolate | cytosol | - | F880_RS0110220 or WP_010633472.1 | -
Methenyltetrahydrofolate Cyclohydrolase | H2O + 5,10-Methenyltetrahydrofolate <-> 10-Formyltetrahydrofolate + H+ | cytosol | 3.5.4.9 | (WP_017781780.1 or F880_RS0105630) or (F880_RS0113640 and F880_RS0113640) | -
rxn03005 | N2-Formyl-N1-(5-phospho-D-ribosyl)glycinamide + 2 H+ + 5,6,7,8-Tetrahydrofolate <-> N1-(5-Phospho-D-ribosyl)glycinamide + H2O + 5,10-Methenyltetrahydrofolate | cytosol | - | WP_010633472.1 or F880_RS0110220 | -
dihydropteroate synthase | 2-Amino-4-hydroxy-6-hydroxymethyl-7,8-dihydropteridine diphosphate + 4-Aminobenzoate -> Dihydropteroate + Diphosphate | cytosol | 2.5.1.15 | 1268077.3.4244.peg | -
alkaline phosphatase (Dihydroneopterin) | 7,8-dihydroneopterin 3-triphosphate(4-) + 3 H2O -> Dihydroneopterin + 2 H+ + 3 phosphate | cytosol | 3.1.3.1 | F880_RS0110385 or F880_RS0110380 or WP_017782350.1 or WP_017781723.1 or WP_005302718.1 | -
dihydroneopterin aldolase | Dihydroneopterin -> 2-Amino-4-hydroxy-6-hydroxymethyl-7,8-dihydropteridine + glycolaldehyde | cytosol | 4.1.2.25 | 1268077.3.2263_7.peg | -
2-amino-4-hydroxy-6-hydroxymethyldihydropteridine diphosphokinase | 2-Amino-4-hydroxy-6-hydroxymethyl-7,8-dihydropteridine + ATP -> 2-Amino-4-hydroxy-6-hydroxymethyl-7,8-dihydropteridine diphosphate + AMP + H+ | cytosol | 2.7.6.3 | 1268077.3.162.peg or 1268077.3.2262.peg or 1268077.3.659.peg | -
Meso-diaminopimelate D-dehydrogenase | meso-2,6-Diaminoheptanedioate + H2O + NADP+ <-> H+ + L-2-Amino-6-oxopimelate + NADPH + Ammonium | cytosol | 1.4.1.16 | 1268077.3.4168.peg | -
Dihydroneopterin triphosphate pyrophosphatase | 7,8-dihydroneopterin 3-triphosphate(4-) + H2O -> Dihydroneopterin monophosphate + H+ + Diphosphate | cytosol | 3.6.1.- | - | -
Dihydroneopterin monophosphate dephosphorylase | Dihydroneopterin monophosphate + H2O -> Dihydroneopterin + phosphate | cytosol | 3.6.1.- | - | -
5-Formethyltetrahydrofolate Cyclo-Ligase | 5-formyltetrahydrofolate(2-) + ATP -> ADP + 5,10-Methenyltetrahydrofolate + phosphate | cytosol | 6.3.3.2 | F880_RS0116505 or WP_005302612.1 | -
GTP 7, 8-8, 9-Dihydrolase | GTP + H2O -> Formamidopyrimidine nucleoside triphosphate | cytosol | 3.5.4.16 | F880_RS0105640 | -
Formamidopyrimidine Nucleoside Triphosphate 7, 8-8, 9-Dihydrolase | Formamidopyrimidine nucleoside triphosphate + H2O -> 2,5-Diaminopyrimidine nucleoside triphosphate + Formate + H+ | cytosol | 3.5.4.16 | F880_RS0105640 | -
GTP 7, 8-8, 9-Dihydrolase | 2,5-Diaminopyrimidine nucleoside triphosphate -> 2,5-Diamino-6-(5-triphosphoryl-3,4-trihydroxy-2-oxopentyl)- amino-4-oxopyrimidine | cytosol | 3.5.4.16 | F880_RS0105640 | -
2-Amino-4-Hydroxy-6- (Erythro-1, 2, 3-Trihydroxypropyl) Dihydropteridine Triphosphate 7, 8-8, 9-Dihydrolase | 7,8-dihydroneopterin 3-triphosphate(4-) + H2O -> 2,5-Diamino-6-(5-triphosphoryl-3,4-trihydroxy-2-oxopentyl)- amino-4-oxopyrimidine | cytosol | 3.5.4.16 | F880_RS0105640 | -